Pyrimidine synthesis in Escherichia coli FDA504
Subsystem of AGORA2 Escherichia coli FDA504, a genome-scale metabolic model of Escherichia coli FDA504, version 2.01. It holds 23 reactions and 22 genes.

1. Carbamoyl-Phosphate Synthase (Glutamine-Hydrolysing) (CBPS), EC 6.3.5.5
   2 ATP + L-glutamine + H2O + Bicarbonate → 2 ADP + Carbamoyl phosphate + L-glutamate + 2 H+ + phosphate  (cytosol)
   Genes: 1005470.3.240_4.peg or 1005470.3.241_1.peg

2. aspartate carbamoyltransferase (ASPCT), EC 2.1.3.2
   L-aspartate + Carbamoyl phosphate → N-Carbamoyl-L-aspartate + H+ + phosphate  (cytosol)
   Genes: 1005470.3.5317_5.peg

3. Dihydroorotase (DHORTS), EC 3.5.2.3
   (S)-dihydroorotate + H2O ⇌ N-Carbamoyl-L-aspartate + H+  (cytosol)
   Genes: 1005470.3.1604_6.peg

4. CTP Synthase (Glutamine) (CTPS2), EC 6.3.4.2
   ATP + L-glutamine + H2O + UTP → ADP + CTP + L-glutamate + 2 H+ + phosphate  (cytosol)
   Genes: 1005470.3.3705_19.peg

5. dihydoorotic acid dehydrogenase (quinone8) (DHORD2), EC 1.3.5.2
   (S)-dihydroorotate + Ubiquinone-8 → Orotate + Ubiquinol-8  (cytosol)
   Genes: 1005470.3.1289_12.peg

6. Orotidine-5-phosphate pyrophosphate phosphoribosyltransferase (OROTPT), EC 2.4.2.10
   Orotate + 5-Phospho-alpha-D-ribose 1-diphosphate → Orotidine 5-phosphate + Diphosphate  (cytosol)
   Genes: 1005470.3.4636_13.peg

7. Orotidine-5-Phosphate Decarboxylase (OMPDC), EC 4.1.1.23
   H+ + Orotidine 5-phosphate → CO2 + UMP  (cytosol)
   Genes: 1005470.3.1970_14.peg

8. dihydroorotic acid (menaquinone-8) (DHORD5), EC 1.3.5.2
   (S)-dihydroorotate + Menaquinone 8 → Menaquinol 8 + Orotate  (cytosol)
   Genes: 1005470.3.1289_12.peg

9. Uridine Kinase (ATP:Uridine) (URIK1), EC 2.7.1.213, 2.7.1.48
   ATP + Uridine → ADP + H+ + UMP  (cytosol)
   Genes: BC21_RS11035 or WP_001295424.1 or (WP_000808389.1 or BC21_RS07300)

10. cytidine kinase (dCTP:Cytidine) (URIK10), EC 2.7.1.48
   Cytidine + dCTP → CMP + dCDP + H+  (cytosol)
   Genes: BC21_RS11035 or (WP_000808389.1 or BC21_RS07300)

11. cytidine kinase (dUTP:Cytidine) (URIK11), EC 2.7.1.48
   Cytidine + dUTP → CMP + dUDP + H+  (cytosol)
   Genes: BC21_RS11035 or (BC21_RS07300 or WP_000808389.1)

12. cytidine kinase (dATP:Cytidine) (URIK12), EC 2.7.1.48
   Cytidine + dATP → CMP + dADP + H+  (cytosol)
   Genes: BC21_RS11035 or (WP_000808389.1 or BC21_RS07300)

13. cytidine kinase (dGTP:Cytidine) (URIK13), EC 2.7.1.48
   Cytidine + dGTP → CMP + dGDP + H+  (cytosol)
   Genes: BC21_RS11035 or (BC21_RS07300 or WP_000808389.1)

14. cytidine kinase (dTTP:Cytidine) (URIK14), EC 2.7.1.48
   Cytidine + dTTP → CMP + dTDP + H+  (cytosol)
   Genes: BC21_RS11035 or (WP_000808389.1 or BC21_RS07300)

15. uridine kinase (GTP:Uridine) (URIK2), EC 2.7.1.48
   GTP + Uridine → GDP + H+ + UMP  (cytosol)
   Genes: BC21_RS11035 or WP_001295424.1 or (BC21_RS07300 or WP_000808389.1)

16. uridine kinase (ITP:Uridine) (URIK3), EC 2.7.1.48
   ITP(3-) + Uridine → H+ + IDP(3-) + UMP  (cytosol)
   Genes: BC21_RS11035 or WP_001295424.1 or (WP_000808389.1 or BC21_RS07300)

17. uridine kinase (UTP:Uridine) (URIK4), EC 2.7.1.48
   Uridine + UTP → H+ + UDP + UMP  (cytosol)
   Genes: BC21_RS11035 or (BC21_RS07300 or WP_000808389.1)

18. uridine kinase (dCTP:Uridine) (URIK5), EC 2.7.1.48
   dCTP + Uridine → dCDP + H+ + UMP  (cytosol)
   Genes: BC21_RS11035 or (BC21_RS07300 or WP_000808389.1)

19. uridine kinase (dUTP:Uridine) (URIK6), EC 2.7.1.48
   dUTP + Uridine → dUDP + H+ + UMP  (cytosol)
   Genes: BC21_RS11035 or (BC21_RS07300 or WP_000808389.1)

20. uridine kinase (dATP:Uridine) (URIK7), EC 2.7.1.48
   dATP + Uridine → dADP + H+ + UMP  (cytosol)
   Genes: BC21_RS11035 or (BC21_RS07300 or WP_000808389.1)

21. uridine kinase (dGTP:Uridine) (URIK8), EC 2.7.1.48
   dGTP + Uridine → dGDP + H+ + UMP  (cytosol)
   Genes: BC21_RS11035 or (WP_000808389.1 or BC21_RS07300)

22. uridine kinase (dTTP:Uridine) (URIK9), EC 2.7.1.48
   dTTP + Uridine → dTDP + H+ + UMP  (cytosol)
   Genes: BC21_RS11035 or (WP_000808389.1 or BC21_RS07300)

23. yUMP synthetase (YUMPS), EC 4.2.1.70
   alpha-D-Ribose 5-phosphate + uracil ⇌ H2O + Pseudouridine 5-phosphate  (cytosol)
   Genes: (BC21_RS09420 and BC21_RS05500) or (BC21_RS23025 and (WP_000846342.1 or BC21_RS16885) and BC21_RS10040 and BC21_RS15270 and BC21_RS16570 and (WP_000079092.1 or BC21_RS08190))

Genes: 1005470.3.5317_5.peg, 1005470.3.240_4.peg, 1005470.3.241_1.peg, 1005470.3.3705_19.peg, 1005470.3.1289_12.peg, 1005470.3.1604_6.peg, 1005470.3.1970_14.peg, 1005470.3.4636_13.peg, BC21_RS11035, WP_001295424.1, WP_000808389.1, BC21_RS07300, BC21_RS09420, BC21_RS05500, BC21_RS23025, WP_000846342.1, BC21_RS16885, BC21_RS10040, BC21_RS15270, BC21_RS16570, WP_000079092.1, BC21_RS08190